Cardiolipin Biosynthesis CL(22:5(4Z,7Z,10Z,13Z,16Z)/18:0/18:2(9Z,12Z)/20:5(5Z,8Z,11Z,14Z,17Z)) (SMP0319292)

Organism: Mus musculus
Category: Metabolite Pathway / Metabolic

Description:
Cardiolipin (CL) is an important component of the inner mitochondrial membrane where it constitutes about 20% of the total lipid composition. It is essential for the optimal function of numerous enzymes that are involved in mitochondrial energy metabolism (Wikipedia). Cardiolipin biosynthesis occurs mainly in the mitochondria, but there also exists an alternative synthesis route for CDP-diacylglycerol that takes place in the endoplasmic reticulum. This second route may supplement this pathway. All membrane-localized enzymes are coloured dark green in the image. First, dihydroxyacetone phosphate (or glycerone phosphate) from glycolysis is used by the cytosolic enzyme glycerol-3-phosphate dehydrogenase [NAD(+)] to synthesize sn-glycerol 3-phosphate. Second, the mitochondrial outer membrane enzyme glycerol-3-phosphate acyltransferase esterifies an acyl-group to the sn-1 position of sn-glycerol 3-phosphate to form 1-acyl-sn-glycerol 3-phosphate (lysophosphatidic acid or LPA). Third, the enzyme 1-acyl-sn-glycerol-3-phosphate acyltransferase converts LPA into phosphatidic acid (PA or 1,2-diacyl-sn-glycerol 3-phosphate) by esterifying an acyl-group to the sn-2 position of the glycerol backbone. PA is then transferred to the inner mitochondrial membrane to continue cardiolipin synthesis. Fourth, magnesium-dependent phosphatidate cytidylyltransferase catalyzes the conversion of PA into CDP-diacylglycerol. Fifth, CDP-diacylglycerol--glycerol-3-phosphate 3-phosphatidyltransferase synthesizes phosphatidylglycerophosphate (PGP). Sixth, phosphatidylglycerophosphatase and protein-tyrosine phosphatase dephosphorylates PGP to form phosphatidylglycerol (PG). Last, cardiolipin synthase catalyzes the synthesis of cardiolipin by transferring a phosphatidyl group from a second CDP-diacylglycerol to PG. It requires a divalent metal cation cofactor.

Reactions among these elements:
1. Dihydroxyacetone phosphate + NADH => Glycerol 3-phosphate + NAD; catalysed by Glycerol-3-phosphate dehydrogenase [NAD(+)], cytoplasmic (Gpd1)
2. Osbondoyl-CoA + Glycerol 3-phosphate => Coenzyme A + LysoPA(22:5(4Z,7Z,10Z,13Z,16Z)/0:0); catalysed by Glycerol-3-phosphate acyltransferase (Gpam)
3. LysoPA(22:5(4Z,7Z,10Z,13Z,16Z)/0:0) + Stearoyl-CoA => PA(22:5(4Z,7Z,10Z,13Z,16Z)/18:0) + Coenzyme A; catalysed by 1-Acyl-sn-glycerol-3-phosphate acyltransferase epsilon (Agpat5)
4. Cytidine triphosphate + PA(22:5(4Z,7Z,10Z,13Z,16Z)/18:0) => Pyrophosphate + CDP-DG(22:5(4Z,7Z,10Z,13Z,16Z)/18:0); catalysed by Phosphatidate cytidylyltransferase 2 (Cds2)
5. CDP-DG(22:5(4Z,7Z,10Z,13Z,16Z)/18:0) + Glycerol 3-phosphate => PGP(22:5(4Z,7Z,10Z,13Z,16Z)/18:0) + Cytidine monophosphate; catalysed by CDP-diacylglycerol--glycerol-3-phosphate 3-phosphatidyltransferase, mitochondrial (Pgs1)

Proteins:
Glycerol-3-phosphate dehydrogenase [NAD(+)], cytoplasmic (Gpd1, P13707); Glycerol-3-phosphate dehydrogenase [NAD(+)], cytoplasmic (Gpd1, Q5DTS5); 1-Acyl-sn-glycerol-3-phosphate acyltransferase epsilon (Agpat5, Q9D1E8); 1-acyl-sn-glycerol-3-phosphate acyltransferase epsilon (Agpat5, Q8CGN6); Phosphatidate cytidylyltransferase 2 (Cds2, Q99L43); Phosphatidate cytidylyltransferase 2 (Cds2, Q6NSU1); CDP-diacylglycerol--glycerol-3-phosphate 3-phosphatidyltransferase, mitochondrial (Pgs1, Q8BHF7); CDP-diacylglycerol--glycerol-3-phosphate 3-phosphatidyltransferase, mitochondrial (Pgs1, Q8R4R7); Phosphatidylglycerophosphatase and protein-tyrosine phosphatase 1 (Ptpmt1, Q66GT5); Phosphatidylglycerophosphatase and protein-tyrosine phosphatase 1 (Ptpmt1, Q9D622); Glycerol-3-phosphate acyltransferase; Cardiolipin synthase

Genes in the diagram:
Gpam, Crls1

Metabolites:
CDP-DG(18:2(9Z,12Z)/20:5(5Z,8Z,11Z,14Z,17Z)); CDP-DG(22:5(4Z,7Z,10Z,13Z,16Z)/18:0); Coenzyme A; Cytidine monophosphate; Cytidine triphosphate; Dihydroxyacetone phosphate; Glycerol 3-phosphate; Hydrogen Ion; LysoPA(22:5(4Z,7Z,10Z,13Z,16Z)/0:0); NAD; NADH; Osbondoyl-CoA; PA(22:5(4Z,7Z,10Z,13Z,16Z)/18:0); PG(16:0/16:0); PGP(22:5(4Z,7Z,10Z,13Z,16Z)/18:0); Phosphate; Pyrophosphate; Stearoyl-CoA; Water

References:
PMID 3027100, PMID 3755721, PMID 3015943, PMID 1721057, PMID 16682971, PMID 16141072